One subsystem of KBase model GCF_000328725.1, a genome-scale metabolic model of Mycoplasmopsis cynos C142: 3 reactions.
The model file names no subsystems; reactions are grouped by the subsystem or pathway that their identifiers have in BiGG, VMH, KEGG or MetaCyc, so a group may be only a fragment of its pathway.

1. (R)-2,3-Dihydroxy-3-methylpentanoate hydro-lyase, EC 4.2.1.9
   2,3-Dihydroxy-3-methylvalerate => H2O + 3MOP  (cytosol)

2. L-Isoleucine:NAD+ oxidoreductase(deaminating), EC 1.4.1.9
   NADH + NH3 + H+ + 3MOP => H2O + NAD + L-Isoleucine  (cytosol)

3. acetyl-CoA:3-methyl-2-oxobutanoate C-acetyltransferase (thioester-hydrolysing, carboxymethyl-forming), EC 2.3.3.13, 4.1.3.12
   H2O + Acetyl-CoA + 3-Methyl-2-oxobutanoate => CoA + H+ + 2-Isopropylmalate  (cytosol)

Subsystem: Valine, leucine and isoleucine biosynthesis